Transport [c, g] in Saccharomyces cerevisiae S288C
Subsystem of Model Exported from COBRA Toolbox (hongzhonglu/yeast_GEM_multi_omics_analysis), a genome-scale metabolic model of Saccharomyces cerevisiae S288C. It holds 16 reactions and 4 genes.

reaction | equation | compartment | EC | gene rule | PMID
r_1165: GDP-mannose antiport | GDP-alpha-D-mannose (s_0743) + GMP (s_0783) -> GDP-alpha-D-mannose (s_0744) + GMP (s_0782) | cytoplasm | - | VRG4 [YGL225W] | -
r_1803: GDP-alpha-D-mannose transport | GDP-alpha-D-mannose (s_0743) <-> GDP-alpha-D-mannose (s_0744) | cytoplasm | - | VRG4 [YGL225W] | -
r_1271: UDPgalactose transport | UDP-D-galactose (s_1541) -> UDP-D-galactose (s_1542) | cytoplasm | - | HUT1 [YPL244C] | -
r_1801: GDP transport | GDP (s_0740) <-> GDP (s_0739) | cytoplasm | - | - | -
r_1826: H+ diffusion | H+ (s_0794) <-> H+ (s_0797) | cytoplasm | - | - | -
r_2095: water diffusion | H2O (s_0803) <-> H2O (s_0806) | cytoplasm | - | - | -
r_4051: ceramide transport | ceramide backbone (s_3721) -> ceramide backbone (s_3722) | cytoplasm | - | - | -
r_4052: inositol phosphomannosylinositol phosphoceramide transport | inositol phosphomannosylinositol phosphoceramide backbone (s_0859) -> inositol phosphomannosylinositol phosphoceramide backbone (s_3723) | cytoplasm | - | - | -
r_4053: inositol-P-ceramide transport | inositol-P-ceramide backbone (s_0892) -> inositol-P-ceramide backbone (s_3724) | cytoplasm | - | - | -
r_4054: mannosylinositol phosphorylceramide transport | mannosylinositol phosphorylceramide backbone (s_1114) -> mannosylinositol phosphorylceramide backbone (s_3725) | cytoplasm | - | - | -
r_4263: Anion/proton exchange transporter GEF1 (CLC protein GEF1) (ClC-A) (ClC-Y1) (Voltage-gated chloride channel) [Cleaved into: GEF1 N-terminal; GEF1 C-terminal] | chloride (s_3926) <-> chloride (s_3778) | cytoplasm | - | GEF1 [YJR040W] | -
r_4334: Copper-transporting ATPase (EC 3.6.3.54) (Cu(2+)-ATPase) | ATP + H2O + Cu2(+) -> ADP + H+ + phosphate + Cu2(+) | cytoplasm | - | CCC2 [YDR270W] | -
r_4607: phosphate transport | phosphate (s_1322) <-> phosphate (s_1325) | cytoplasm | - | - | -
r_4609: UDP transport | UDP (s_1538) <-> UDP (s_1539) | cytoplasm | - | - | -
r_4611: UMP transport | UMP (s_1545) <-> UMP (s_1546) | cytoplasm | - | - | -
r_4628: UDP-N-acetyl-alpha-D-glucosamine transport | UDP-N-acetyl-alpha-D-glucosamine (s_1544) <-> UDP-N-acetyl-alpha-D-glucosamine (s_4025) | cytoplasm | - | - | -

Genes: VRG4, HUT1, GEF1, CCC2